Pathway: Nitrogen cycle - Acetivibrio clariflavus
KEGG pathway ccl01310
Organism: Acetivibrio clariflavus (Prokaryotes > Bacteria > Clostridia > Acetivibrio)
Derived from the reference map by orthology, which does not show that the pathway is active here.
Class: Pathway map

## Reactions
Nitrogen => Ammonia. 16 ATP + Nitrogen + 8 Reduced ferredoxin + 8 H+ + 16 H2O <=> 16 Orthophosphate + 16 ADP + 8 Oxidized ferredoxin + 2 Ammonia + Hydrogen (R05185, EC 1.18.6.1). Catalysed by nitrogenase molybdenum-iron protein alpha chain: Clocl_1264, Clocl_1281, Clocl_2139, Clocl_2301, Clocl_3788; nitrogenase iron protein NifH: Clocl_1261, Clocl_2140, Clocl_2292; nitrogenase molybdenum-iron protein beta chain: Clocl_1265, Clocl_1280, Clocl_2138, Clocl_2302, Clocl_3789.
Nitrite => Ammonia. Ammonia + 2 H2O + 6 Oxidized ferredoxin <=> Nitrite + 6 Reduced ferredoxin + 6 H+ (R00790, EC 1.7.7.1). Catalysed by ferredoxin-nitrite reductase: Clocl_3420.

## Modules complete in this genome
Nitrogen fixation, nitrogen => ammonia (M00175)
